Path2Models BMID000000141197: Glycine, serine and threonine metabolism
Organism: Asticcacaulis excentricus (strain ATCC 15261 / DSM 4724 / VKM B-1370 / CB 48)
31 reactions and 48 genes.
The model assigns no subsystems; reactions are grouped by the KEGG pathway of their KEGG reaction, so a group may be only a fragment of its pathway. Arrows are two-way because the pipeline did not curate directions.

1. ATP:L-aspartate 4-phosphotransferase (MNXR861_i), EC 2.7.2.4
   ATP + L-aspartate(1-) <=> 4-phosphonato-L-aspartic acid(2-) + ADP  (intracellular)
   Genes: Astex_3246 or MetaCyc_GJ7A_3302_MONOMER

2. L-Aspartate-4-semialdehyde:NADP+ oxidoreductase (phosphorylating) (MNXR832_i), EC 1.2.1.11
   H(+) + 4-phosphonato-L-aspartic acid(2-) + NADPH <=> L-aspartate 4-semialdehyde + NADP(+) + phosphate  (intracellular)
   Genes: Astex_0380 or Astex_3013 or MetaCyc_GJ7A_3066_MONOMER or MetaCyc_GJ7A_380_MONOMER

3. L-Homoserine:NAD+ oxidoreductase (MNXR3044_i), EC 1.1.1.3
   H(+) + NADH(2-) + L-aspartate 4-semialdehyde <=> L-homoserine zwitterion + NAD(+)  (intracellular)
   Genes: Astex_1172

4. ATP:L-homoserine O-phosphotransferase (MNXR3047_i), EC 2.7.1.39
   H(+) + O-phosphonato-L-homoserine(2-) + ADP <=> ATP + L-homoserine zwitterion  (intracellular)
   Genes: Astex_2339 or MetaCyc_GJ7A_2366_MONOMER

5. L-homoserine:NADP+ oxidoreductase (MNXR3045_i), EC 1.1.1.3
   H(+) + L-aspartate 4-semialdehyde + NADPH <=> L-homoserine zwitterion + NADP(+)  (intracellular)
   Genes: Astex_1172 or MetaCyc_GJ7A_1187_MONOMER

6. D-Glycerate:NADP+ 2-oxidoreductase (MNXR3016_i), EC 1.1.1.79, 1.1.1.81, 1.1.1.92
   H(+) + 3-hydroxypyruvate + NADPH <=> D-glycerate + NADP(+)  (intracellular)
   Genes: Astex_2551 or Astex_0779

7. ATP:(R)-glycerate 3-phosphotransferase (MNXR2756_i), EC 2.7.1.31
   H(+) + 3-phospho-D-glycerate + ADP <=> D-glycerate + ATP  (intracellular)
   Genes: Astex_3564

8. D-Glycerate:NAD+ 2-oxidoreductase (MNXR2769_i), EC 1.1.1.26, 1.1.1.29, 1.1.1.79, 1.1.1.81
   H(+) + NADH(2-) + 3-hydroxypyruvate <=> D-glycerate + NAD(+)  (intracellular)
   Genes: Astex_2551 or Astex_0779

9. 3-Phospho-D-glycerate:NAD+ 2-oxidoreductase (MNXR4184_i), EC 1.1.1.95
   H(+) + NADH(2-) + 3-phospho-hydroxypyruvate <=> 3-phospho-D-glycerate + NAD(+)  (intracellular)
   Genes: Astex_2107 or MetaCyc_GJ7A_2134_MONOMER

10. 2-Phospho-D-glycerate 2,3-phosphomutase (MNXR4195_i), EC 5.4.2.1, 5.4.2.4
   3-phospho-D-glycerate <=> 2-phospho-D-glycerate  (intracellular)
   Genes: Astex_0917 or Astex_3150 or MetaCyc_GJ7A_3205_MONOMER or MetaCyc_GJ7A_1422_MONOMER or MetaCyc_GJ7A_929_MONOMER

11. dihydrolipoylprotein:NAD+ oxidoreductase (MNXR2572_i), EC 1.8.1.4
   H(+) + NADH(2-) + lipoylprotein <=> dihydrolipoylprotein + NAD(+)  (intracellular)
   Genes: Astex_0242 or Astex_2918

12. S-aminomethyldihydrolipoylprotein:(6S)-tetrahydrofolate aminomethyltransferase (ammonia-forming) (MNXR55550_i), EC 2.1.2.10
   NH4(+) + dihydrolipoylprotein + (6R)-5,10-methylenetetrahydrofolate <=> (6S)-5,6,7,8-tetrahydrofolate + S(8)-aminomethyldihydrolipoylprotein  (intracellular)
   Genes: Astex_1563 or Astex_2943

13. glycine:lipoylprotein oxidoreductase (decarboxylating and acceptor-aminomethylating) (MNXR55549_i), EC 1.4.4.2
   CO(2) + S(8)-aminomethyldihydrolipoylprotein <=> glycine + lipoylprotein  (intracellular)
   Genes: Astex_1561

14. L-Allothreonine acetaldehyde-lyase (MNXR5056_i), EC 4.1.2.48, 4.1.2.49, 4.1.2.5
   glycine + acetaldehyde <=> L-allothreonine zwitterion  (intracellular)
   Genes: Astex_0800 or Astex_2796

15. 5,10-Methylenetetrahydrofolate:glycine hydroxymethyltransferase (MNXR2619_i), EC 2.1.2.1
   (6R)-5,10-methylenetetrahydrofolate + H2O + glycine <=> L-serine + (6S)-5,6,7,8-tetrahydrofolate  (intracellular)
   Genes: Astex_2943 or Astex_1563 or MetaCyc_GJ7A_2995_MONOMER

16. L-serine ammonia-lyase (MNXR4812_i), EC 4.2.1.13, 4.3.1.15, 4.3.1.17, 4.3.1.19
   NH4(+) + pyruvate <=> L-serine  (intracellular)
   Genes: Astex_1979 or Astex_2295 or Astex_2307 or MetaCyc_GJ7A_2004_MONOMER

17. L-serine hydro-lyase [adding 1-C-(indol-3-yl)glycerol 3-phosphate; L-tryptophan and glyceraldehyde-3-phosphate-forming] (MNXR5139_i), EC 4.2.1.20
   H2O + D-glyceraldehyde 3-phosphate + L-tryptophan zwitterion <=> L-serine + (1S,2R)-1-C-(indol-3-yl)glycerol 3-phosphate(2-)  (intracellular)
   Genes: Astex_2359 or Astex_2360 or MetaCyc_GJ7A_2387_MONOMER or MetaCyc_GJ7A_2386_MONOMER

18. L-Serine:glyoxylate aminotransferase (MNXR5465_i), EC 2.6.1.45
   L-serine + glyoxylate <=> glycine + 3-hydroxypyruvate  (intracellular)
   Genes: Astex_2943

19. L-threonine acetaldehyde-lyase (glycine-forming) (MNXR5055_i), EC 4.1.2.48, 4.1.2.5
   glycine + acetaldehyde <=> L-threonine zwitterion  (intracellular)
   Genes: Astex_0800 or Astex_2796 or MetaCyc_GJ7A_2838_MONOMER or MetaCyc_GJ7A_810_MONOMER

20. L-threonine ammonia-lyase (2-oxobutanoate-forming) (MNXR5058_i), EC 4.3.1.19
   NH4(+) + 2-oxobutanoate <=> L-threonine zwitterion  (intracellular)
   Genes: Astex_2295 or Astex_2307 or MetaCyc_GJ7A_2004_MONOMER or MetaCyc_GJ7A_2334_MONOMER

21. O-phospho-L-homoserine phosphate-lyase (adding water;L-threonine-forming) (MNXR5064_i), EC 4.2.3.1, 4.2.99.2
   O-phosphonato-L-homoserine(2-) + H2O <=> L-threonine zwitterion + phosphate  (intracellular)
   Genes: Astex_2325 or MetaCyc_GJ7A_2352_MONOMER

22. L-threonine:NAD+ oxidoreductase (MNXR5057_i), EC 1.1.1.103
   2 H(+) + NADH(2-) + L-2-amino-3-oxobutanoate <=> L-threonine zwitterion + NAD(+)  (intracellular)

23. succinyl-CoA:glycine C-succinyltransferase (decarboxylating) (MNXR628_i), EC 2.3.1.37
   H(+) + glycine + succinyl-CoA(5-) <=> CoA + CO(2) + 5-aminolevulinate  (intracellular)
   Genes: Astex_2947

24. sarcosine:oxygen oxidoreductase (demethylating) (MNXR4772_i), EC 1.5.3.1
   H2O + sarcosine + dioxygen <=> hydrogen peroxide + glycine + formaldehyde  (intracellular)

25. L-serine hydro-lyase (adding homocysteine; L-cystathionine-forming) (MNXR1363_i), EC 4.2.1.22
   H2O + L-cystathionine dizwitterion <=> homocysteine zwitterion + L-serine  (intracellular)
   Genes: MetaCyc_GJ7A_625_MONOMER

26. Trimethylaminoacetate:L-homosysteine S-methyltransferase (MNXR949_i), EC 2.1.1.5
   homocysteine zwitterion + betaine <=> N,N-dimethylglycine zwitterion + L-methionine zwitterion  (intracellular)
   Genes: Astex_0637 or Astex_1859 or Astex_1863

27. O-phospho-L-serine phosphohydrolase (MNXR4486_i), EC 3.1.3.2, 3.1.3.26, 3.1.3.3, 3.1.3.8
   H2O + O-phospho-L-serine <=> L-serine + phosphate  (intracellular)
   Genes: MetaCyc_GJ7A_2134_MONOMER

28. 3-Phosphoserine:2-oxoglutarate aminotransferase (MNXR32268_i), EC 2.6.1.52
   2-oxoglutarate + O-phospho-L-serine <=> 3-phospho-hydroxypyruvate + L-glutamate  (intracellular)
   Genes: Astex_1773 or MetaCyc_GJ7A_1795_MONOMER

29. L-cystathionine cysteine-lyase (deaminating; 2-oxobutanoate-forming) (MNXR1358_i), EC 4.4.1.1
   H2O + L-cystathionine dizwitterion <=> NH4(+) + 2-oxobutanoate + L-cysteine zwitterion  (intracellular)
   Genes: MetaCyc_GJ7A_625_MONOMER

30. aminoacetone:oxygen oxidoreductase(deaminating) (MNXR314_i), EC 1.4.3.21, 1.4.3.4
   NH4(+) + hydrogen peroxide + methylglyoxal <=> ammonioacetone + H2O + dioxygen  (intracellular)

31. Creatine amidinohydrolase (MNXR7024_i), EC 3.5.3.3
   H2O + creatine zwitterion <=> urea + sarcosine  (intracellular)

Genes: Astex_0917, Astex_3150, MetaCyc_GJ7A_3205_MONOMER, MetaCyc_GJ7A_1422_MONOMER, MetaCyc_GJ7A_929_MONOMER, Astex_3564, Astex_2107, MetaCyc_GJ7A_2134_MONOMER, Astex_0800, Astex_2796, Astex_3246, MetaCyc_GJ7A_3302_MONOMER, Astex_1773, MetaCyc_GJ7A_1795_MONOMER, Astex_2943, Astex_1563, MetaCyc_GJ7A_2995_MONOMER, Astex_2295, Astex_2307, MetaCyc_GJ7A_2004_MONOMER, MetaCyc_GJ7A_2334_MONOMER, MetaCyc_GJ7A_2838_MONOMER, MetaCyc_GJ7A_810_MONOMER, Astex_2325, MetaCyc_GJ7A_2352_MONOMER, Astex_0380, Astex_3013, MetaCyc_GJ7A_3066_MONOMER, MetaCyc_GJ7A_380_MONOMER, Astex_1979, Astex_2339, MetaCyc_GJ7A_2366_MONOMER, Astex_1561, Astex_2947, Astex_1172, MetaCyc_GJ7A_1187_MONOMER, Astex_2551, Astex_0779, Astex_0242, Astex_2918, Astex_2359, Astex_2360, MetaCyc_GJ7A_2387_MONOMER, MetaCyc_GJ7A_2386_MONOMER, Astex_0637, Astex_1859, Astex_1863, MetaCyc_GJ7A_625_MONOMER